m-cresol degradation in an organism or community that the file does not name
Subsystem of R_gnavus (DriesClose/Validation-PaRMMoSaHN), a genome-scale metabolic model of an organism or community that the file does not name. It holds 11 reactions and 3 genes.

reaction | equation | compartment | EC | gene rule | PMID
4-Hydroxybenzaldehyde:NADP+ oxidoreductase | H2O + NADP + p-Hydroxybenzaldehyde ⇌ 2 H+ + NADPH + 4-Hydroxybenzoate | cytosol | 1.2.1.7 | BPNJPA_14555 | -
benzaldehyde:NADP+ oxidoreductase | H2O + NADP + Benzaldehyde ⇌ 2 H+ + NADPH + Benzoate | cytosol | 1.2.1.7 | BPNJPA_14555 | -
cyclohexanol:NAD+ oxidoreductase | H+ + NADH + Cyclohexanone ⇌ NAD + Hexalin | cytosol | 1.1.1.245 | BPNJPA_13370 | -
Phenylethylalcohol:NAD+ oxidoreductase | NAD + 2-phenylethanol ⇌ H+ + NADH + alpha-Tolualdehyde | cytosol | 1.1.1.1 | BPNJPA_00800 | -
4-Hydroxyphenylethanol:NAD+ oxidoreductase | NAD + Tyrosol ⇌ H+ + NADH + 4-Hydroxyphenylacetaldehyde | cytosol | 1.1.1.1 | BPNJPA_00800 | -
p-Methylbenzaldehyde:NADP+ oxidoreductase | H2O + NADP + p-Tolualdehyde ⇌ 2 H+ + NADPH + Toluate | cytosol | 1.2.1.7 | BPNJPA_14555 | -
Benzaldehyde dehydrogenase | H2O + NAD + p-Tolualdehyde ⇌ 2 H+ + NADH + Toluate | cytosol | 1.2.1.7 | BPNJPA_14555 | -
rxn03934 | H2O + NADP + o-Tolualdehyde ⇌ 2 H+ + NADPH + o-Toluate | cytosol | 1.2.1.7 | BPNJPA_14555 | -
rxn03935 | H2O + NADP + m-Tolualdehyde ⇌ 2 H+ + NADPH + m-toluate | cytosol | 1.2.1.7 | BPNJPA_14555 | -
Benzaldehyde dehydrogenase | H2O + NAD + m-Tolualdehyde ⇌ 2 H+ + NADH + m-toluate | cytosol | 1.2.1.7 | BPNJPA_14555 | -
3-hydroxybenzaldehyde:NADP+ oxidoreductase | H2O + NADP + 3-Hydroxybenzaldehyde ⇌ 2 H+ + NADPH + 3-Hydroxybenzoate | cytosol | 1.2.1.7 | BPNJPA_14555 | -

Genes: BPNJPA_14555, BPNJPA_13370, BPNJPA_00800